One subsystem of iMA945 (opencobra/m_model_collection), a genome-scale metabolic model of an organism or community that the file does not name: 10 reactions.
The model file names no subsystems; reactions are grouped by the subsystem or pathway that their identifiers have in BiGG, VMH, KEGG or MetaCyc, so a group may be only a fragment of its pathway.

1. phosphoribosylpyrophosphate synthetase, EC 2.7.6.1
   r5p + atp <=> prpp + h + amp  (cytoplasm)

2. ATP phosphoribosyltransferase, EC 2.4.2.17
   prpp + atp => ppi + prbatp  (cytoplasm)

3. phosphoribosyl-ATP pyrophosphatase, EC 3.6.1.31
   h2o + prbatp => ppi + h + prbamp  (cytoplasm)

4. phosphoribosyl-AMP cyclohydrolase, EC 3.5.4.19
   h2o + prbamp => prfp  (cytoplasm)

5. 1-(5-phosphoribosyl)-5-[(5-phosphoribosylamino)methylideneamino)imidazole-4-carboxamide isomerase, EC 5.3.1.16
   prfp <=> prlp  (cytoplasm)

6. Imidazole-glycerol-3-phosphate synthase, EC 2.4.2.-, 4.1.3.-, 4.3.2.
   prlp + gln-L => glu-L + h + eig3p + aicar  (cytoplasm)

7. imidazoleglycerol-phosphate dehydratase, EC 4.2.1.19
   eig3p => h2o + imacp  (cytoplasm)

8. histidinol-phosphate transaminase, EC 2.6.1.9
   glu-L + imacp => akg + hisp  (cytoplasm)

9. histidinol-phosphatase, EC 3.1.3.15
   h2o + hisp => pi + histd  (cytoplasm)

10. histidinol dehydrogenase, EC 1.1.1.23
   h2o + 2 nad + histd => his-L + 3 h + 2 nadh  (cytoplasm)

Subsystem: Histidine metabolism